Organism: Homo sapiens
Category: Metabolite Pathway / Metabolic

## Summary
A triglyceride (TG, triacylglycerol, TAG, or triacylglyceride) is an ester derived from glycerol and three fatty acids. Triglycerides are the main constituents of body fat in humans and other animals, as well as vegetable fat. They are also present in the blood to enable the bidirectional transference of adipose fat and blood glucose from the liver, and are a major component of human skin oils. (Wikipedia) De novo biosynthesis of triglycerides is also known as the phosphatidic acid pathway, and it is mainly associated with the liver and adipose tissue. All membrane-localized enzymes are coloured dark green in the image. First, dihydroxyacetone phosphate (or glycerone phosphate) from glycolysis is used by the cytosolic enzyme glycerol-3-phosphate dehydrogenase [NAD(+)] to synthesize sn-glycerol 3-phosphate. Second, the mitochondrial outer membrane enzyme glycerol-3-phosphate acyltransferase esterifies an acyl-group to the sn-1 position of sn-glycerol 3-phosphate to form 1-acyl-sn-glycerol 3-phosphate (lysophosphatidic acid or LPA). The next three steps are localized to the endoplasmic reticulum membrane. The enzyme 1-acyl-sn-glycerol-3-phosphate acyltransferase converts LPA into phosphatidic acid (1,2-diacyl-sn-glycerol 3-phosphate) by esterifying an acyl-group to the sn-2 position of the glycerol backbone. Next, magnesium-dependent phosphatidate phosphatase catalyzes the conversion of phosphatidic acid into diacylglycerol. Last, the enzyme diacylglycerol O-acyltransferase synthesizes triacylglycerol from diacylglycerol and a fatty acyl-CoA.

## Reactions and transport
1. NADH + Dihydroxyacetone phosphate + Hydrogen Ion => NAD + Glycerol 3-phosphate; catalyst: Glycerol-3-phosphate dehydrogenase [NAD(+)], cytoplasmic (GPD1)
2. Eicosanoyl-CoA + Glycerol 3-phosphate => Coenzyme A + LPA(20:0/0:0); catalyst: Glycerol-3-phosphate acyltransferase 1, mitochondrial (GPAM)
3. LPA(20:0/0:0) + Pentadecanoyl-CoA => Coenzyme A + PA(20:0/15:0); catalyst: 1-acyl-sn-glycerol-3-phosphate acyltransferase alpha (AGPAT1)
4. Water + PA(20:0/15:0) => DG(20:0/15:0/0:0) + Phosphate; catalyst: Phosphatidate phosphatase LPIN1 (LPIN1)
5. Linoleoyl-CoA + DG(20:0/15:0/0:0) => TG(20:0/15:0/18:2(9Z,12Z)) + Coenzyme A; catalyst: Diacylglycerol O-acyltransferase 1 (DGAT1)

## Linked pathways
Glycolysis via Dihydroxyacetone phosphate

## Proteins
Glycerol-3-phosphate acyltransferase 1, mitochondrial (GPAM, Q9HCL2); Glycerol-3-phosphate dehydrogenase [NAD(+)], cytoplasmic (GPD1, P21695); 1-acyl-sn-glycerol-3-phosphate acyltransferase alpha (AGPAT1, Q99943); Diacylglycerol O-acyltransferase 1 (DGAT1, O75907); Phosphatidate phosphatase LPIN1 (LPIN1, Q14693)

## Metabolites
Coenzyme A; DG(20:0/15:0/0:0); Dihydroxyacetone phosphate; Eicosanoyl-CoA; Glycerol 3-phosphate; Hydrogen Ion; LPA(20:0/0:0); Linoleoyl-CoA; NAD; NADH; PA(20:0/15:0); Pentadecanoyl-CoA; Phosphate; TG(20:0/15:0/18:2(9Z,12Z)); Water

## References
PMID 18238778, PMID 21873652, PMID 16214399, PMID 8944226, PMID 24549054, PMID 7772607, PMID 14702039, PMID 17974005

Pathway: De Novo Triacylglycerol Biosynthesis TG(20:0/15:0/18:2(9Z,12Z)) (SMP0018897, PW019772)